One subsystem of AGORA2 Escherichia coli 99 0839, a genome-scale metabolic model of Escherichia coli 99 0839, version 2.01: 16 reactions and 31 genes.

1. ADP:alpha-D-aldose-1-phosphate adenylyltransferase
   ADP + beta-L-Aldose 1-phosphate ⇌ ADP-aldose + phosphate  (cytosol)
   Genes: WP_001090366.1

2. Amide hydrolase
   Amide + H2O ⇌ R total + Ammonium  (cytosol)
   Genes: BC42_RS02310 or WP_001301638.1

3. cyclic 2,3-diphosphoglycerate synthase
   2,3-bisphosphonato-D-glycerate(5-) + ATP + H+ ⇌ ADP + Cyclic 2,3-bisphospho-D-glycerate + phosphate  (cytosol)
   Genes: WP_001219242.1 or BC42_RS08085

4. D-Glyceraldehyde 3-phosphate phosphatase
   L-arginine + Glyceraldehyde 3-phosphate ⇌ H+ + L-N2-(2-Carboxyethyl)arginine + phosphate  (cytosol)
   Genes: WP_000357265.1 or BC42_RS06225

5. Carboxylic Acid Dissociation, EC 4.2.1.1
   CO2 + H2O ⇌ H+ + Bicarbonate  (cytosol)
   Genes: (WP_000658652.1 or BC42_RS21135 or BC42_RS22370) or WP_000651595.1

6. Peptidylproline Cis-Trans-Isomerase, EC 5.2.1.8
   Peptidylproline-(Omega=0) ⇌ Peptidylproline-(Omega=180)  (cytosol)
   Genes: WP_000861334.1

7. Aminoacyl-tRNA Aminoacylhydrolase, EC 3.1.1.29
   N-Substituted-Aminoacyl-tRNA + H2O → N-Substituted-Amino-Acid + tRNA  (cytosol)
   Genes: BC42_RS02960

8. S-Adenosyl-L-Methionine:2- (3-Carboxy-3-Aminopropyl)-L-Histidine Methyltransferase, EC 2.1.1.98
   Peptide-2-[3-Carboxy-3-(Methylammonio)Propyl]-L-Histidine + S-Adenosyl-L-homocysteine + H+ ⇌ Peptide-2-(3-Carboxy-3-Aminopropyl)-L-Histidine + S-Adenosyl-L-methionine  (cytosol)
   Genes: WP_000838077.1 or BC42_RS17530 or WP_000068725.1

9. alcohol:NAD+ oxidoreductase
   2-Hydroxymethylnaphthalene + NAD+ ⇌ 2-Naphthaldehyde + H+ + NADH  (cytosol)
   Genes: BC42_RS00690 or BC42_RS14685 or BC42_RS04225 or BC42_RS15760 or BC42_RS21185

10. alcohol:NAD+ oxidoreductase
   1-Hydroxymethylnaphthalene + NAD+ ⇌ 1-Naphthaldehyde + H+ + NADH  (cytosol)
   Genes: BC42_RS00690 or BC42_RS14685 or BC42_RS04225 or BC42_RS21185 or BC42_RS15760

11. Orthophosphoric-monoester phosphohydrolase (alkaline optimum)
   H2O + Phosphate monoester ⇌ H+ + alcohol + phosphate  (cytosol)
   Genes: WP_000985542.1 or WP_000114286.1

12. NAD+:peptide-diphthamide N-(ADP-D-ribosyl)transferase
   NAD+ + Peptide diphthamide ⇌ H+ + Nicotinamide + Peptide N-(ADP-D-ribosyl)diphthamide  (cytosol)
   Genes: WP_000477811.1 or BC42_RS00200

13. primary_alcohol:NAD+ oxidoreductase
   Primary alcohol + NAD+ ⇌ Aldehyde + H+ + NADH  (cytosol)
   Genes: BC42_RS04225 or BC42_RS15760 or BC42_RS21185 or BC42_RS00690 or BC42_RS14685

14. [Acetyl-CoA carboxylase] phosphate phosphohydrolase
   [Acetyl-CoA carboxylase] phosphate + H2O ⇌ [Acetyl-CoA carboxylase] + H+ + phosphate  (cytosol)
   Genes: WP_000482901.1 or WP_000057871.1

15. Peroxidase (Multiple Substrates), EC 1.11.1.21, 1.11.1.6, 1.11.1.7
   Hydrogen peroxide + methanol → formaldehyde + 2 H2O  (cytosol)
   Genes: (WP_000488340.1 or BC42_RS21690 or BC42_RS02380 or BC42_RS13565) or (BC42_RS02380 or BC42_RS21690)

16. Secondary_alcohol:NAD+ oxidoreductase
   Secondary alcohol + NAD+ ⇌ H+ + Ketone + NADH  (cytosol)
   Genes: BC42_RS04225 or BC42_RS21185 or BC42_RS15760 or BC42_RS14685 or BC42_RS00690

Genes: WP_001090366.1, BC42_RS02310, WP_001301638.1, WP_001219242.1, BC42_RS08085, WP_000357265.1, BC42_RS06225, WP_000658652.1, BC42_RS21135, BC42_RS22370, WP_000651595.1, WP_000861334.1, BC42_RS02960, WP_000838077.1, BC42_RS17530, WP_000068725.1, BC42_RS00690, BC42_RS14685, BC42_RS04225, BC42_RS15760, BC42_RS21185, WP_000985542.1, WP_000114286.1, WP_000477811.1, BC42_RS00200, WP_000482901.1, WP_000057871.1, WP_000488340.1, BC42_RS21690, BC42_RS02380, BC42_RS13565

Subsystem: Miscellaneous